# Cardiolipin Biosynthesis CL(18:2(9Z,11Z)/20:4(5Z,8Z,11Z,14Z)/18:2(9Z,11Z)/20:4(5Z,8Z,11Z,14Z)) (SMP0216613)

Organism: Homo sapiens
Category: Metabolic

## Summary
Cardiolipin (CL) is an important component of the inner mitochondrial membrane where it constitutes about 20% of the total lipid composition. It is essential for the optimal function of numerous enzymes that are involved in mitochondrial energy metabolism (Wikipedia). Cardiolipin biosynthesis occurs mainly in the mitochondria, but there also exists an alternative synthesis route for CDP-diacylglycerol that takes place in the endoplasmic reticulum. This second route may supplement this pathway. All membrane-localized enzymes are coloured dark green in the image. First, dihydroxyacetone phosphate (or glycerone phosphate) from glycolysis is used by the cytosolic enzyme glycerol-3-phosphate dehydrogenase [NAD(+)] to synthesize sn-glycerol 3-phosphate. Second, the mitochondrial outer membrane enzyme glycerol-3-phosphate acyltransferase esterifies an acyl-group to the sn-1 position of sn-glycerol 3-phosphate to form 1-acyl-sn-glycerol 3-phosphate (lysophosphatidic acid or LPA). Third, the enzyme 1-acyl-sn-glycerol-3-phosphate acyltransferase converts LPA into phosphatidic acid (PA or 1,2-diacyl-sn-glycerol 3-phosphate) by esterifying an acyl-group to the sn-2 position of the glycerol backbone. PA is then transferred to the inner mitochondrial membrane to continue cardiolipin synthesis. Fourth, magnesium-dependent phosphatidate cytidylyltransferase catalyzes the conversion of PA into CDP-diacylglycerol. Fifth, CDP-diacylglycerol--glycerol-3-phosphate 3-phosphatidyltransferase synthesizes phosphatidylglycerophosphate (PGP). Sixth, phosphatidylglycerophosphatase and protein-tyrosine phosphatase dephosphorylates PGP to form phosphatidylglycerol (PG). Last, cardiolipin synthase catalyzes the synthesis of cardiolipin by transferring a phosphatidyl group from a second CDP-diacylglycerol to PG. It requires a divalent metal cation cofactor.

## References
PMID 16678169, PMID 21173190, PMID 22409430, PMID 18238778, PMID 16460752, PMID 24549054, PMID 7772607, PMID 14702039, PMID 17974005